1262948.0 (lanl/friendlyNets): Purine metabolism
Organism: Roseburia sp. CAG:471
50 reactions and 37 genes.
The model file names no subsystems; reactions are grouped by the subsystem or pathway that their identifiers have in BiGG, VMH, KEGG or MetaCyc, so a group may be only a fragment of its pathway.

reaction | equation | compartment | EC | gene rule | PMID
rxn01962_c0: XTP pyrophosphohydrolase | XTP + H2O -> XMP + PPi + 2 H+ | cytosol | 3.6.1.-, 3.6.1.19, 3.6.1.66 | CDE00640.1 | -
rxn00834_c0: IMP:NAD+ oxidoreductase | H2O + NAD + IMP <-> NADH + H+ + XMP | cytosol | 1.1.1.205 | CDE00620.1 | -
rxn00916_c0: Xanthosine-5'-phosphate:ammonia ligase (AMP-forming) | ATP + NH3 + XMP -> PPi + AMP + 3 H+ + GMP | cytosol | 6.3.4.1, 6.3.5.2 | - | -
rxn00239_c0: ATP:GMP phosphotransferase | ATP + H+ + GMP <-> ADP + GDP | cytosol | 2.7.4.8 | CDE00047.1 or CDD98918.1 | -
rxn00242_c0: guanosine-3',5'-bis(diphosphate) 3'-diphosphohydrolase | Guanosine 3',5'-bis(diphosphate) + H2O -> GDP + PPi | cytosol | 3.1.7.2 | CDE02041.1 or CDD99608.1 | -
rxn00514_c0: Inosine 5'-triphosphate pyrophosphohydrolase | ITP + H2O -> PPi + 2 H+ + IMP | cytosol | 3.6.1.-, 3.6.1.19, 3.6.1.8 | CDE00640.1 | -
rxn00838_c0: IMP:L-aspartate ligase (GDP-forming) | GTP + L-Aspartate + IMP -> Phosphate + GDP + 2 H+ + Adenylosuccinate | cytosol | 6.3.4.4 | CDD98446.1 | -
rxn00800_c0: N6-(1,2-dicarboxyethyl)AMP AMP-lyase (fumarate-forming) | Adenylosuccinate <-> AMP + Fumarate | cytosol | 4.3.2.2 | CDD98449.1 or CDD98449.1 | -
rxn03136_c0: 1-(5'-Phosphoribosyl)-5-amino-4-(N-succinocarboxamide)-imidazole AMP-lyase | SAICAR <-> H+ + Fumarate + AICAR | cytosol | 4.3.2.2 | CDD98449.1 | -
rxn03039_c0: 1-(5'-Phosphoribosyl)-5-amino-4-imidazolecarboxamide:pyrophosphate phosphoribosyltransferase | AICAR + PPi + H+ <-> 5-Amino-4-imidazolecarboxyamide + PRPP | cytosol | 2.4.2.7 | CDE02044.1 | -
rxn00836_c0: IMP:diphosphate phospho-D-ribosyltransferase | PRPP + HYXN -> IMP + PPi + H+ | cytosol | 2.4.2.8 | CDD99006.1 | -
rxn00832_c0: IMP 1,2-hydrolase (decyclizing) | H2O + IMP <-> FAICAR | cytosol | 2.1.2.3, 3.5.4.10 | CDD98547.1 | -
rxn03137_c0: 10-Formyltetrahydrofolate:5'-phosphoribosyl-5-amino-4-imidazolecarboxamide formyltransferase | 10-Formyltetrahydrofolate + AICAR <-> Tetrahydrofolate + FAICAR | cytosol | 2.1.2.3 | CDD98548.1 | -
rxn03004_c0: 10-Formyltetrahydrofolate:5'-phosphoribosylglycinamide formyltransferase | 10-Formyltetrahydrofolate + GAR <-> H+ + Tetrahydrofolate + N-Formyl-GAR | cytosol | 2.1.2.2 | CDD98601.1 | -
rxn03084_c0: 5'-Phosphoribosylformylglycinamide:L-glutamine amido-ligase (ADP-forming) | H2O + ATP + L-Glutamine + N-Formyl-GAR -> ADP + Phosphate + L-Glutamate + H+ + 5'-Phosphoribosylformylglycinamidine | cytosol | 6.3.5.3 | CDE00987.1 and CDE00987.1 | -
rxn02937_c0: 2-(Formamido)-N1-(5-phosphoribosyl)acetamidine cyclo-ligase (ADP-forming) | 5'-Phosphoribosylformylglycinamidine + ATP -> AIR + ADP + Phosphate + H+ | cytosol | 6.3.3.1 | CDD98600.1 | -
rxn00139_c0: AMP:diphosphate phospho-D-ribosyltransferase | PRPP + Adenine -> PPi + AMP + H+ | cytosol | 2.4.2.7, 2.4.2.8 | CDE02044.1 | -
rxn00790_c0: 5-phosphoribosylamine:diphosphate phospho-alpha-D-ribosyltransferase (glutamate-amidating) | H2O + L-Glutamine + PRPP -> 5-Phosphoribosylamine + PPi + L-Glutamate + H+ | cytosol | 2.4.2.14 | CDD98443.1 or CDE00996.1 | -
rxn02895_c0: 5-Phospho-D-ribosylamine:glycine ligase (ADP-forming) | ATP + Glycine + 5-Phosphoribosylamine -> ADP + Phosphate + H+ + GAR | cytosol | 6.3.4.13 | CDD98602.1 | -
rxn00915_c0: GMP:diphosphate 5-phospho-alpha-D-ribosyltransferase | PRPP + Guanine -> PPi + H+ + GMP | cytosol | 2.4.2.22, 2.4.2.7, 2.4.2.8 | CDD99006.1 | -
rxn01544_c0: XMP:pyrophosphate phosphoribosyltransferase | PRPP + XAN -> PPi + H+ + XMP | cytosol | 2.4.2.22, 2.4.2.8 | CDE00994.1 | -
rxn00097_c0: ATP:AMP phosphotransferase | ATP + AMP + H+ <-> 2 ADP | cytosol | 2.7.4.3 | CDD98736.1 | -
rxn05234_c0: 2'-Deoxyguanosine 5'-triphosphate:oxydized-thioredoxin 2'-oxidoreductase | GTP + trdrd -> H2O + dGTP + trdox | cytosol | 1.17.4.2 | CDE01208.1 or CDD98612.1 | -
rxn01354_c0: dGTP:pyruvate 2-O-phosphotransferase | dGTP + Pyruvate <-> dGDP + Phosphoenolpyruvate + H+ | cytosol | 2.7.1.40 | CDE00317.1 or CDE02053.1 | -
rxn00840_c0: dATP:pyruvate 2-O-phosphotransferase | Pyruvate + dATP <-> Phosphoenolpyruvate + H+ + dADP | cytosol | 2.7.1.40 | CDE00317.1 or CDE02053.1 | -
rxn01127_c0: ATP:dAMP phosphotransferase | dAMP + ATP + H+ <-> ADP + dADP | cytosol | 2.7.4.11, 2.7.4.3 | CDD98736.1 | -
rxn01509_c0: ATP:(d)GMP phosphotransferase | dGMP + ATP + H+ <-> ADP + dGDP | cytosol | 2.7.4.12, 2.7.4.8 | CDD98918.1 | -
rxn00133_c0: P1,P4-bis(5'-adenosyl)-tetraphosphate adenylohydrolase | AppppA + H2O <-> ATP + AMP + H+ | cytosol | 3.6.1.17, 3.6.1.61 | CDD98850.1 | -
rxn01548_c0: guanosine:phosphate alpha-D-ribosyltransferase | Guanosine + Phosphate <-> Guanine + Ribose 1-phosphate | cytosol | 2.4.2.1, 2.4.2.15 | CDD99134.1 | -
rxn01446_c0: Deoxyguanosine:orthophosphate ribosyltransferase | Deoxyguanosine + Phosphate <-> Guanine + deoxyribose-1-phosphate | cytosol | 2.4.2.1, 2.4.2.4 | CDD99134.1 | -
rxn01859_c0: Deoxyadenosine:orthophosphate ribosyltransferase | Deoxyadenosine + Phosphate <-> Adenine + deoxyribose-1-phosphate | cytosol | 2.4.2.1 | CDD99134.1 | -
rxn00926_c0: Adenine aminohydrolase | H2O + H+ + Adenine -> NH3 + HYXN | cytosol | 3.5.4.2 | CDE01463.1 | -
rxn01358_c0: inosine:phosphate alpha-D-ribosyltransferase | Phosphate + Inosine <-> Ribose 1-phosphate + HYXN | cytosol | 2.4.2.1, 2.4.2.15 | CDD99134.1 | -
rxn01985_c0: Deoxyinosine:orthophosphate ribosyltransferase | Deoxyinosine + Phosphate <-> HYXN + deoxyribose-1-phosphate | cytosol | 2.4.2.1, 2.4.2.4 | CDD99134.1 | -
rxn01138_c0: Adenosine:phosphate alpha-D-ribosyltransferase | Adenosine + Phosphate <-> Adenine + Ribose 1-phosphate | cytosol | 2.4.2.1 | CDD99134.1 | -
rxn01649_c0: Xanthosine:orthophosphate ribosyltransferase | Xanthosine + Phosphate <-> XAN + Ribose 1-phosphate | cytosol | 2.4.2.-, 2.4.2.1 | CDD99134.1 | -
rxn05115_c0: 5-carboxyamino-1-(5-phospho-D-ribosyl)imidazole carboxymutase | 5-phosphoribosyl-5-carboxyaminoimidazole <-> 5'-Phosphoribosyl-4-carboxy-5-aminoimidazole | cytosol | 5.4.99.18 | CDD98599.1 | -
rxn03147_c0: 1-(5-Phosphoribosyl)-5-amino-4-carboxyimidazole:L-aspartate ligase (ADP-forming) | 5'-Phosphoribosyl-4-carboxy-5-aminoimidazole + ATP + L-Aspartate -> SAICAR + ADP + Phosphate + H+ | cytosol | 6.3.2.6 | CDD99471.1 | -
rxn00775_c0: ADPribose ribophosphohydrolase | ADPribose + H2O -> AMP + 2 H+ + ribose-5-phosphate | cytosol | 3.6.1.-, 3.6.1.13, 3.6.1.21 | CDE01049.1 | -
rxn00304_c0: GTP:pyruvate 2-O-phosphotransferase | Pyruvate + GTP -> GDP + Phosphoenolpyruvate + H+ | cytosol | 2.7.1.40 | CDE00317.1 or CDE02053.1 | -
rxn00303_c0: ATP:GTP 3'-diphosphotransferase | ATP + GTP -> Guanosine 5'-triphosphate,3'-diphosphate + AMP + 2 H+ | cytosol | 2.7.6.5 | CDD99174.1 or CDD98357.1 or CDE00147.1 or CDE02041.1 or CDD99608.1 | -
rxn00241_c0: GTP phosphohydrolase (vesicle-releasing) | H2O + GTP -> Phosphate + GDP + H+ | cytosol | 3.6.1.15, 3.6.1.5, 3.6.5.1 | CDD99152.1 | -
rxn05233_c0: 2'-Deoxyguanosine 5'-diphosphate:oxidized-thioredoxin 2'-oxidoreductase | GDP + trdrd -> H2O + dGDP + trdox | cytosol | 1.17.4.1 | CDD98723.1 | -
rxn00114_c0: ATP:carbamate phosphotransferase | ATP + CO2 + NH3 <-> ADP + 2 H+ + Carbamoylphosphate | cytosol | 2.7.2.2 | CDD99143.1 | -
rxn02518_c0: 2'-Deoxyinosine-5'-triphosphate pyrophosphohydrolase | dITP + H2O -> dIMP + PPi + 2 H+ | cytosol | 3.6.1.-, 3.6.1.19 | CDE00640.1 | -
rxn01858_c0: Deoxyadenosine aminohydrolase | H2O + H+ + Deoxyadenosine -> NH3 + Deoxyinosine | cytosol | 3.5.4.4 | CDE01199.1 | -
rxn01137_c0: Adenosine aminohydrolase | H2O + H+ + Adenosine -> NH3 + Inosine | cytosol | 3.5.4.4 | CDE01199.1 | -
rxn05232_c0: 2'-Deoxyadenosine 5'-triphosphate:oxydized-thioredoxin 2'-oxidoreductase | ATP + trdrd -> H2O + dATP + trdox | cytosol | 1.17.4.2 | CDE01208.1 or CDD98612.1 | -
rxn04457_c0: rxn04457 | 5-Hydroxy-2-oxo-4-ureido-2,5-dihydro-1H-imidazole-5-carboxylate -> (R)-Allantoin + CO2 | cytosol | - | - | -
rxn00237_c0: ATP:GDP phosphotransferase | ATP + GDP -> ADP + GTP | cytosol | 2.7.4.6 | - | -